ecYeast9-basic (HanhanXioyoge/ECOMAP): genome-scale metabolic model of Saccharomyces cerevisiae S288C
File ecYeast9-basic.mat in the GitHub repository HanhanXioyoge/ECOMAP.

The model has 4970 reactions, 2807 metabolites and 1161 genes. Metabolites by compartment: cytoplasm 881, mitochondrion 359, extracellular 281, endoplasmic reticulum membrane 240, lipid particle 145, mitochondrial membrane 145, peroxisome 137, endoplasmic reticulum 135, cell envelope 121, vacuolar membrane 86, nucleus 82, Golgi membrane 79, Golgi 61, vacuole 55.
The model file names no subsystems; reactions are grouped by the subsystem or pathway that their identifiers have in BiGG, VMH, KEGG or MetaCyc, so a group may be only a fragment of its pathway.

Subsystems (reactions, genes):
- Reactions with no subsystem: 3087, 883
- Transport: 1608, 286
- Exchange and demand reactions: 275, 0

Biomass reaction biomass pseudoreaction: 55.3 ATP + 55.3 H2O + lipid + protein + carbohydrate + RNA + DNA + cofactor + ion => 55.3 ADP + biomass + 55.3 H+ + 55.3 phosphate